cerevisiaeMod3 (notblank/Sacaromises-B-and-C): genome-scale metabolic model of Saccharomyces cerevisiae S288C
File cerevisiaeMod3.xml in the GitHub repository notblank/Sacaromises-B-and-C.

The model has 1583 reactions, 1231 metabolites and 910 genes. Metabolites by compartment: cytosol 637, mitochondria 241, extracellular space 164, peroxisome/glyoxysome 80, nucleus 40, endoplasmic reticulum 28, vacuole 24, golgi apparatus 17.
The model file names no subsystems; reactions are grouped by the subsystem or pathway that their identifiers have in BiGG, VMH, KEGG or MetaCyc, so a group may be only a fragment of its pathway.

Subsystems (reactions, genes):
- Exchange and demand reactions: 164, 0
- Transport, extracellular: 129, 94
- Transport, Mitochondrial: 119, 21
- Nucleotide Salvage Pathway: 94, 39
- Sphingolipid metabolism: 63, 21
- Cofactor and Prosthetic Group Biosynthesis: 63, 50
- Transport, Peroxisomal: 43, 4
- Alternate Carbon Metabolism: 39, 58
- Arginine and proline metabolism: 39, 28
- Fatty Acid Degradation: 35, 10
- Phospholipid Biosynthesis: 34, 32
- tRNA charging: 33, 35
- Sterol Metabolism: 33, 22
- Transport: 30, 29
- Purine and Pyrimidine Biosynthesis: 29, 31
- Tyrosine, Tryptophan, and Phenylalanine Metabolism: 29, 27
- Transport, Nuclear: 28, 0
- Fatty Acid Metabolism: 27, 22
- Complex Alcohol Metabolism: 26, 18
- Transport, Vacuolar: 26, 10
- Fatty acid biosynthesis: 24, 12
- Valine, leucine, and isoleucine metabolism: 20, 12
- Folate Metabolism: 20, 17
- Threonine and Lysine Metabolism: 19, 14
- Pyruvate metabolism: 19, 23
- Citric Acid Cycle: 17, 25
- Glycolysis / Gluconeogenesis: 17, 31
- Transport, Endoplasmic Reticular: 16, 0
- Methionine Metabolism: 16, 15
- Oxidative Phosphorylation: 13, 73
- Histidine metabolism: 12, 14
- Glutamate metabolism: 12, 15
- Pentose phosphate pathway: 12, 17
- Glycine and Serine Metabolism: 11, 14
- Tryptophan metabolism: 10, 9
- Pantothenate and CoA biosynthesis: 10, 7
- NAD Biosynthesis: 10, 9
- Quinone Biosynthesis: 9, 9
- Thiamine metabolism: 9, 2
- Cell Envelope Biosynthesis: 9, 9
- Anaplerotic Reactions: 8, 8
- Glycerolipid metabolism: 8, 13
- Galactose metabolism: 8, 4
- Other Amino Acid Metabolism: 7, 9
- Cysteine Metabolism: 7, 9
- Glycine, serine and threonine metabolism: 7, 6
- Glycoprotein Metabolism: 7, 16
- Sterol Biosynthesis: 7, 5
- Inositol phosphate metabolism: 7, 3
- Reactions with no subsystem: 6, 9
- Tyrosine metabolism: 6, 2
- Riboflavin metabolism: 6, 6
- Alanine and Aspartate Metabolism: 6, 7
- Glycerophospholipid metabolism: 6, 6
- Transport, Golgi Apparatus: 6, 2
- Fatty acid elongation: 6, 4
- Fructose and mannose metabolism: 6, 7
- Phospholipid Metabolism: 6, 6
- Ubiquinone Biosynthesis: 5, 0
- Methylglyoxal Metabolism: 5, 4
- Urea cycle/amino group metabolism: 5, 5
- Nucleotides: 5, 6
- Nitrogen metabolism: 5, 6
- Cholesterol metabolism: 5, 5
- Heme Biosynthesis: 4, 2
- Membrane Lipid Metabolism: 4, 4
- Fatty acid activation: 4, 3
- NAD Metabolism: 4, 2
- Starch and sucrose metabolism: 3, 10
- Purine metabolism: 3, 3
- Porphyrin and chlorophyll metabolism: 3, 5
- Aminosugars metabolism: 2, 2
- Arabinose Metabolism: 2, 2
- Pentose and glucuronate interconversions: 2, 2
- Biomass and maintenance functions: 2, 0
- Butanoate metabolism: 2, 1
- Proline Metabolism: 2, 1
- GlycolysisGluconeogenesis: 2, 4
- Glutathione metabolism: 2, 6
- Propanoate metabolism: 1, 0
- Transport of unknown mechanism: 1, 0
- Lysine metabolism: 1, 0
- Fatty acid synthesis: 1, 1
- IMP Biosynthesis: 1, 1
- Asparagine metabolism: 1, 4
- Biotin metabolism: 1, 1
- Steroid biosynthesis: 1, 1
- ROS Detoxification: 1, 1
- Carnitine shuttle: 1, 2
- Nucleotide Metabolism: 1, 2
- Pyrimidine metabolism: 1, 1
- Methane metabolism: 1, 3
- Terpenoid backbone biosynthesis: 1, 0
- --: 1, 0
- C5-Branched dibasic acid metabolism: 1, 2
- Nicotinate and nicotinamide metabolism: 1, 1
- TCA cycle: 1, 2
- Aromatic Compounds Degradation, Phenylacetyl CoA Catabolom: 1, 4
- Vitamin B6 metabolism: 1, 1
- Pyridoxine Metabolism: 1, 1
- D-Alanine metabolism: 1, 0
- Cofactor and Prosthetic Group Metabolism: 1, 3
- Xylose Metabolism: 1, 1

Biomass reaction Biomass SC5 notrace: 1.1348 1 3 beta D Glucan + 0.4588 L-Alanine + 0.046 AMP + 0.1607 L-Arginine + 0.1017 L-Asparagine + 0.2975 L-Aspartate + 59.276 ATP + 0.0447 CMP + 0.0066 L-Cysteine + 0.0036 DAMP + 0.0024 DCMP + 0.0024 DGMP + 0.0036 DTMP + 0.0007 Ergosterol + 0.1054 L-Glutamine + 0.3018 L-Glutamate + 0.2904 Glycine + 0.5185 Glycogen + 0.046 GMP + 59.276 H2O + 0.0663 L-Histidine + 0.1927 L-Isoleucine + 0.2964 L-Leucine + 0.2862 L-Lysine + 0.8079 Mannan + 0.0507 L-Methionine + 6e-06 Phosphatidate yeast specific + 6e-05 Phosphatidylcholine yeast specific + 4.5e-05 Phosphatidylethanolamine yeast specific + 0.1339 L-Phenylalanine + 0.1647 L-Proline + 1.7e-05 Phosphatidylserine yeast specific + 5.3e-05 Phosphatidyl 1D myo inositol yeast specific + 0.00099 Riboflavin + 0.1854 L-Serine + 0.02 Sulfate + 0.1914 L-Threonine + 0.0234 Trehalose + 6.6e-05 Triglyceride yeast specific + 0.0284 L-Tryptophan + 0.102 L-Tyrosine + 0.0599 UMP + 0.2646 L-Valine + 0.0015 Zymosterol => 59.276 ADP + 58.7 H+ + 59.305 Phosphate